iEco1301_UTI89 (cslavenc/allofbiologyateth): Citric Acid Cycle
Organism: an organism or community that the file does not name
13 reactions and 23 genes.

- Fumarate + 2-Demethylmenaquinol 8 → 2-Demethylmenaquinone 8 + Succinate in the cytosol. fumarate reductase (EC 1.3.99.1), encoded by UTI89_C4791 and UTI89_C4792 and UTI89_C4793 and UTI89_C4794.
- CoA + ATP + Succinate ⇌ ADP + Succinyl-CoA + Phosphate in the cytosol. succinyl-CoA synthetase (ADP-forming) (EC 6.2.1.5), encoded by UTI89_C0731 and UTI89_C0732.
- Fumarate + H2O ⇌ L-Malate in the cytosol. fumarase (EC 4.2.1.2), encoded by (UTI89_C1816) or (UTI89_C4756) or (UTI89_C1815).
- L-Malate + NAD+ ⇌ H+ + Oxaloacetate + NADH in the cytosol. malate dehydrogenase (EC 1.1.1.37), encoded by UTI89_C3703.
- Oxaloacetate + Acetyl-CoA + H2O → CoA + H+ + Citrate in the cytosol. citrate synthase, encoded by UTI89_C0722.
- Citrate ⇌ cis-Aconitate + H2O in the cytosol. aconitase (half-reaction A, Citrate hydro-lyase) (EC 4.2.1.3), encoded by (UTI89_C1561) or (UTI89_C0131).
- cis-Aconitate + H2O ⇌ Isocitrate in the cytosol. aconitase (half-reaction B, Isocitrate hydro-lyase) (EC 4.2.1.3), encoded by (UTI89_C0131) or (UTI89_C1561).
- NADP+ + Isocitrate ⇌ CO2 + 2-Oxoglutarate + NADPH in the cytosol. isocitrate dehydrogenase (NADP) (EC 1.1.1.42), encoded by UTI89_C1276.
- CoA + 2-Oxoglutarate + NAD+ → CO2 + NADH + Succinyl-CoA in the cytosol. 2-Oxogluterate dehydrogenase, encoded by (UTI89_C0129 and UTI89_C0729 and UTI89_C0730) or (UTI89_C4672).
- Citrate → Oxaloacetate + Acetate in the cytosol. Citrate lyase (EC 4.1.3.6), encoded by UTI89_C0622 and UTI89_C0623 and UTI89_C0624 and UTI89_C0625.
- L-Malate + Ubiquinone-8 → Oxaloacetate + Ubiquinol-8 in the cytosol. Malate dehydrogenase (ubiquinone 8 as acceptor) (EC 1.1.99.16), encoded by UTI89_C2521.
- Menaquinone 8 + L-Malate → Menaquinol 8 + Oxaloacetate in the cytosol. Malate dehydrogenase (menaquinone 8 as acceptor) (EC 1.1.99.16), encoded by UTI89_C2521.
- Fumarate + Menaquinol 8 → Menaquinone 8 + Succinate in the cytosol. fumarate reductase (EC 1.3.99.1), encoded by UTI89_C4791 and UTI89_C4792 and UTI89_C4793 and UTI89_C4794.

Genes: UTI89_C1561, UTI89_C0131, UTI89_C0129, UTI89_C0729, UTI89_C0730, UTI89_C4672, UTI89_C0622, UTI89_C0623, UTI89_C0624, UTI89_C0625, UTI89_C0722, UTI89_C4791, UTI89_C4792, UTI89_C4793, UTI89_C4794, UTI89_C1816, UTI89_C4756, UTI89_C1815, UTI89_C1276, UTI89_C3703, UTI89_C2521, UTI89_C0731, UTI89_C0732